Drug metabolism - cytochrome P450 in Blautia faecis
Subsystem of 871665.38 (emmamglass/ProbioticsAndWomensHealth), a genome-scale metabolic model of Blautia faecis. It holds 3 reactions and 1 gene.
The model file names no subsystems; reactions are grouped by the subsystem or pathway that their identifiers have in BiGG, VMH, KEGG or MetaCyc, so a group may be only a fragment of its pathway.
The model names genes by KEGG entries, such as bfr:BF1290. These are probably homologs, not this organism's own genes.

1. 2-phenyl-1,3-propanediol monocarbamate:NAD+ oxidoreductase (rxn11834_c), EC 1.1.1.1
   2-Phenyl-1,3-propanediol monocarbamate + NAD <=> 3-Carbamoyl-2-phenylpropionaldehyde + NADH + H+  (cytosol)
   Genes: bfr:BF1290

2. 4-hydroxy-5-phenyltetrahydro-1,3-oxazin-2-one:NAD+ oxidoreductase (rxn11838_c), EC 1.1.1.1
   4-Hydroxy-5-phenyltetrahydro-1,3-oxazin-2-one + NAD => 5-Phenyl-1,3-oxazinane-2,4-dione + NADH + H+  (cytosol)
   Genes: bfr:BF1290

3. alcophosphamide:NAD+ oxidoreductase (rxn11809_c), EC 1.1.1.1
   Aldophosphamide + NADH + H+ <=> Alcophosphamide + NAD  (cytosol)
   Genes: bfr:BF1290